D-Glutamine and D-glutamate metabolism in Desulfohalobium retbaense (strain DSM 5692)
Subsystem of Path2Models BMID000000140649, a genome-scale metabolic model of Desulfohalobium retbaense (strain DSM 5692). It holds 6 reactions and 19 genes.
The model assigns no subsystems; reactions are grouped by the KEGG pathway of their KEGG reaction, so a group may be only a fragment of its pathway. Arrows are two-way because the pipeline did not curate directions.

1. UDP-N-acetylmuramoyl-L-alanine:D-glutamate ligase(ADP-forming) (MNXR5205_i), EC 6.3.2.9
   H(+) + ADP + phosphate + UDP-N-acetylmuramoyl-L-alanyl-D-glutamate(4-) ⇌ UDP-N-acetylmuramoyl-L-alaninate(3-) + ATP + D-glutamate  (intracellular)
   Genes: Dret_0744 or MetaCyc_GHRJ_755_MONOMER

2. glutamate racemase (MNXR31606_i), EC 5.1.1.3
   L-glutamate ⇌ D-glutamate  (intracellular)
   Genes: Dret_1451 or MetaCyc_GHRJ_1477_MONOMER

3. UDP-N-acetylmuramate:L-alanine ligase (ADP-forming) (MNXR55986_i), EC 6.3.2.8
   H(+) + UDP-N-acetylmuramoyl-L-alaninate(3-) + ADP + phosphate ⇌ ATP + L-alanine zwitterion + UDP-N-acetyl-alpha-D-muramate  (intracellular)
   Genes: Dret_0747 or MetaCyc_GHRJ_758_MONOMER

4. L-Glutamine amidohydrolase (MNXR32746_i), EC 1.4.1.13, 1.4.7.1, 3.5.1.2, 3.5.1.38, 4.3.3.6, 6.3.5.4, 6.3.5.5
   H2O + L-glutamine zwitterion ⇌ NH4(+) + L-glutamate  (intracellular)
   Genes: Dret_2389 or MetaCyc_GHRJ_322_MONOMER or MetaCyc_GHRJ_404_MONOMER or MetaCyc_GHRJ_440_MONOMER or MetaCyc_GHRJ_1093_MONOMER or MetaCyc_GHRJ_1402_MONOMER or MetaCyc_GHRJ_234_MONOMER

5. L-glutamate:NAD+ oxidoreductase (deaminating) (MNXR32818_i), EC 1.4.1.2, 1.4.1.3, 1.4.1.4
   H2O + NAD(+) + L-glutamate ⇌ H(+) + NADH(2-) + NH4(+) + 2-oxoglutarate  (intracellular)
   Genes: Dret_0171 or Dret_0079 or Dret_0232 or Dret_0313 or Dret_1376 or Dret_2027

6. L-Glutamate:NADP+ oxidoreductase (deaminating) (MNXR33333_i), EC 1.4.1.13, 1.4.1.2, 1.4.1.3, 1.4.1.4
   H2O + NADP(+) + L-glutamate ⇌ H(+) + NH4(+) + 2-oxoglutarate + NADPH  (intracellular)
   Genes: Dret_0079 or Dret_0171 or Dret_0232 or Dret_0313 or Dret_1376 or Dret_2027 or MetaCyc_GHRJ_234_MONOMER